Pathway: Nucleotide metabolism - Sulfitobacter indolifex
KEGG pathway sinl01232
Organism: Sulfitobacter indolifex (Prokaryotes > Bacteria > Alphaproteobacteria > Sulfitobacter)
The steps and any description are KEGG's general ones. This genome's genes are matched to them by orthology.
Class: Pathway map

Guanine ribonucleotide biosynthesis, IMP => GDP,GTP (module M00050, complete in this genome):
Step 1: IMP => Xanthosine 5'-phosphate. IMP + NAD+ + H2O <=> Xanthosine 5'-phosphate + NADH + H+ (R01130, EC 1.1.1.205). Catalysed by IMP dehydrogenase: guaB_1 (DSM14862_01437).
Step 2: Xanthosine 5'-phosphate => GMP. ATP + Xanthosine 5'-phosphate + Ammonia <=> AMP + Diphosphate + GMP (R01230, EC 6.3.5.2). Catalysed by GMP synthase (glutamine-hydrolysing): guaA_2 (DSM14862_01376). Alternatively: ATP + Xanthosine 5'-phosphate + L-Glutamine + H2O <=> AMP + Diphosphate + GMP + L-Glutamate (R01231, EC 6.3.5.2). Catalysed by GMP synthase (glutamine-hydrolysing): guaA_2.
Step 3: GMP <=> GDP. ATP + GMP <=> ADP + GDP (R00332, EC 2.7.4.8). Catalysed by guanylate kinase: gmk (DSM14862_01527).
Step 4: GDP <=> GTP. ATP + GDP <=> ADP + GTP (R00330, EC 2.7.4.6). Catalysed by nucleoside-diphosphate kinase: ndk (DSM14862_01612).

Pyrimidine ribonucleotide biosynthesis, UMP => UDP/UTP,CDP/CTP (module M00052, complete in this genome):
Step 1: UMP <=> UDP. ATP + UMP <=> ADP + UDP (R00158, EC 2.7.4.22). Catalysed by uridylate kinase: pyrH (DSM14862_01335).
Step 2: UDP <=> UTP. ATP + UDP <=> ADP + UTP (R00156, EC 2.7.4.6). Catalysed by nucleoside-diphosphate kinase: ndk.
Step 3: UTP => CTP. ATP + UTP + Ammonia <=> ADP + Orthophosphate + CTP (R00571, EC 6.3.4.2). Catalysed by CTP synthase: pyrG (DSM14862_00993). Alternatively: ATP + UTP + L-Glutamine + H2O <=> ADP + Orthophosphate + CTP + L-Glutamate (R00573, EC 6.3.4.2). Catalysed by CTP synthase: pyrG.
Step 4: CTP <=> CDP. ATP + CDP <=> ADP + CTP (R00570, EC 2.7.4.6). Catalysed by nucleoside-diphosphate kinase: ndk.

Adenine ribonucleotide degradation, AMP => Urate (module M00958, complete in this genome):
Step 1: AMP => IMP. Reaction R00181. No gene is listed for this step.
Step 2: IMP => Inosine. IMP + H2O <=> Inosine + Orthophosphate (R01126, EC 3.1.3.5). Catalysed by 5'/3'-nucleotidase: surE (DSM14862_01208); 5'-nucleotidase / UDP-sugar diphosphatase: yfkN_1 (DSM14862_00754).
Step 3: From the substrate of step 1: AMP => Adenosine. AMP + H2O <=> Adenosine + Orthophosphate (R00183, EC 3.1.3.5). Catalysed by 5'/3'-nucleotidase: surE; 5'-nucleotidase / UDP-sugar diphosphatase: yfkN_1.
Step 4: Adenosine => Inosine. Adenosine + H2O <=> Inosine + Ammonia (R01560, EC 3.5.4.4). Catalysed by purine-nucleoside/S-methyl-5'-thioadenosine phosphorylase / adenosine deaminase: yfiH (DSM14862_00702).
Step 5: Inosine <=> Hypoxanthine. Inosine + Orthophosphate <=> Hypoxanthine + alpha-D-Ribose 1-phosphate (R01863, EC 2.4.2.1). Catalysed by purine-nucleoside phosphorylase: deoD (DSM14862_02476); purine-nucleoside/S-methyl-5'-thioadenosine phosphorylase / adenosine deaminase: yfiH.
Step 6: Hypoxanthine => Xanthine. Hypoxanthine + NAD+ + H2O <=> Xanthine + NADH + H+ (R01768, EC 1.17.1.4). Catalysed by xanthine dehydrogenase YagR molybdenum-binding subunit: yagR (DSM14862_03957); xanthine dehydrogenase YagS FAD-binding subunit: yagS (DSM14862_03958); xanthine dehydrogenase small subunit: cdhC (DSM14862_02785); xanthine dehydrogenase large subunit: xdhA (DSM14862_02786); xanthine dehydrogenase YagT iron-sulfur-binding subunit: yagT (DSM14862_03959).
Step 7: Xanthine => Urate. Xanthine + NAD+ + H2O <=> Urate + NADH + H+ (R02103, EC 1.17.1.4). Catalysed by xanthine dehydrogenase YagR molybdenum-binding subunit: yagR; xanthine dehydrogenase YagS FAD-binding subunit: yagS; xanthine dehydrogenase small subunit: cdhC; xanthine dehydrogenase large subunit: xdhA; xanthine dehydrogenase YagT iron-sulfur-binding subunit: yagT.

Adenine ribonucleotide biosynthesis, IMP => ADP,ATP (module M00049, complete in this genome):
Step 1: IMP => N6-(1,2-Dicarboxyethyl)-AMP. GTP + IMP + L-Aspartate <=> GDP + Orthophosphate + N6-(1,2-Dicarboxyethyl)-AMP (R01135, EC 6.3.4.4). Catalysed by adenylosuccinate synthase: purA (DSM14862_00998).
Step 2: N6-(1,2-Dicarboxyethyl)-AMP => AMP. N6-(1,2-Dicarboxyethyl)-AMP <=> Fumarate + AMP (R01083, EC 4.3.2.2). Catalysed by adenylosuccinate lyase: purB (DSM14862_02011).
Step 3: AMP <=> ADP. ATP + AMP <=> 2 ADP (R00127, EC 2.7.4.3). Catalysed by adenylate kinase: adk (DSM14862_00535).
Step 4: ADP <=> ATP. ATP + NDP <=> ADP + Nucleoside triphosphate (R00331, EC 2.7.4.6). Catalysed by nucleoside-diphosphate kinase: ndk.

Guanine ribonucleotide degradation, GMP => Urate (module M00959, complete in this genome):
Step 1: GMP => Guanosine. GMP + H2O <=> Guanosine + Orthophosphate (R01227, EC 3.1.3.5). Catalysed by 5'/3'-nucleotidase: surE; 5'-nucleotidase / UDP-sugar diphosphatase: yfkN_1.
Step 2: Guanosine <=> Guanine. Guanosine + Orthophosphate <=> Guanine + alpha-D-Ribose 1-phosphate (R02147, EC 2.4.2.1). Catalysed by purine-nucleoside phosphorylase: deoD; purine-nucleoside/S-methyl-5'-thioadenosine phosphorylase / adenosine deaminase: yfiH.
Step 3: Guanine => Xanthine. Guanine + H2O <=> Xanthine + Ammonia (R01676, EC 3.5.4.3). Catalysed by guanine deaminase: guaD (DSM14862_00907).
Step 4: Xanthine => Urate. Reaction R02103 (yagR, yagS, cdhC, xdhA, yagT), as in step 7 of module M00958.

Deoxyribonucleotide biosynthesis, ADP/GDP/CDP/UDP => dATP/dGTP/dCTP/dUTP (module M00053, partly present):
Step 1: ADP => dADP. dADP + Thioredoxin disulfide + H2O <=> Thioredoxin + ADP (R02017, EC 1.17.4.1). Catalysed by ribonucleoside-diphosphate reductase alpha chain: nrdJ (DSM14862_01722), nrdZ (DSM14862_02771).
Step 2: dADP <=> dATP. ATP + dADP <=> ADP + dATP (R01137, EC 2.7.4.6). Catalysed by nucleoside-diphosphate kinase: ndk.
Step 3: New starting compound: GDP => dGDP. dGDP + Thioredoxin disulfide + H2O <=> GDP + Thioredoxin (R02019, EC 1.17.4.1). Catalysed by ribonucleoside-diphosphate reductase alpha chain: nrdJ, nrdZ.
Step 4: dGDP <=> dGTP. ATP + dGDP <=> ADP + dGTP (R01857, EC 2.7.4.6). Catalysed by nucleoside-diphosphate kinase: ndk.
Step 5: New starting compound: CDP => dCDP. dCDP + Thioredoxin disulfide + H2O <=> Thioredoxin + CDP (R02024, EC 1.17.4.1). Catalysed by ribonucleoside-diphosphate reductase alpha chain: nrdJ, nrdZ.
Step 6: dCDP <=> dCTP. ATP + dCDP <=> ADP + dCTP (R02326, EC 2.7.4.6). Catalysed by nucleoside-diphosphate kinase: ndk.
Step 7: New starting compound: UDP <=> dUDP. dUDP + Thioredoxin disulfide + H2O <=> Thioredoxin + UDP (R02018, EC 1.17.4.1). Catalysed by ribonucleoside-diphosphate reductase alpha chain: nrdJ, nrdZ.
Step 8: dUDP <=> dUTP. ATP + dUDP <=> ADP + dUTP (R02331, EC 2.7.4.6). Catalysed by nucleoside-diphosphate kinase: ndk.

Pyrimidine deoxyribonucleotide biosynthesis, UDP => dTTP (module M00938, partly present):
Step 1: UDP <=> dUDP. Reaction R02018 (nrdJ, nrdZ), as in step 7 of module M00053.
Step 2: dUDP <=> dUTP. Reaction R02331 (ndk), as in step 8 of module M00053.
Step 3: dUTP => dUMP. dUTP + H2O <=> dUMP + Diphosphate (R02100, EC 3.6.1.23). Catalysed by dUTP diphosphatase: dut (DSM14862_02903).
Step 4: dUMP => dTMP. dUMP + 5,10-Methylenetetrahydrofolate <=> Dihydrofolate + dTMP (R02101, EC 2.1.1.45). Catalysed by thymidylate synthase: thyA (DSM14862_00963).
Step 5: dTMP => dTDP. ATP + dTMP <=> ADP + dTDP (R02094, EC 2.7.4.9). Catalysed by dTMP kinase: tmk (DSM14862_01985).
Step 6: dTDP <=> dTTP. ATP + dTDP <=> ADP + dTTP (R02093, EC 2.7.4.6). Catalysed by nucleoside-diphosphate kinase: ndk.

Further reactions:
AMP => Adenine. AMP + H2O <=> Adenine + D-Ribose 5-phosphate (R00182, EC 3.2.2.4). Catalysed by AMP nucleosidase: amn (DSM14862_00243).
Adenine <=> AMP. AMP + Diphosphate <=> Adenine + 5-Phospho-alpha-D-ribose 1-diphosphate (R00190, EC 2.4.2.7). Catalysed by adenine phosphoribosyltransferase: apt (DSM14862_00830).
Adenine => Hypoxanthine. Adenine + H2O <=> Hypoxanthine + Ammonia (R01244, EC 3.5.4.2). Catalysed by adenine deaminase: adeC (DSM14862_00244).
Hypoxanthine => IMP. IMP + Diphosphate <=> Hypoxanthine + 5-Phospho-alpha-D-ribose 1-diphosphate (R01132, EC 2.4.2.8). Catalysed by hypoxanthine phosphoribosyltransferase: hpt (DSM14862_01387).
dGTP => Deoxyguanosine. dGTP + H2O <=> Deoxyguanosine + Triphosphate (R01856, EC 3.1.5.1). Catalysed by dGTPase: dgt (DSM14862_01667).
dGMP => Deoxyguanosine. dGMP + H2O <=> Deoxyguanosine + Orthophosphate (R01968, EC 3.1.3.5, 3.1.3.89). Catalysed by 5'/3'-nucleotidase: surE; 5'-nucleotidase: DSM14862_00104; 5'-nucleotidase / UDP-sugar diphosphatase: yfkN_1.
Deoxyguanosine <=> Guanine. Deoxyguanosine + Orthophosphate <=> Guanine + 2-Deoxy-D-ribose 1-phosphate (R01969, EC 2.4.2.1). Catalysed by purine-nucleoside phosphorylase: deoD.
Guanine => GMP. GMP + Diphosphate <=> Guanine + 5-Phospho-alpha-D-ribose 1-diphosphate (R01229, EC 2.4.2.22, 2.4.2.8). Catalysed by hypoxanthine phosphoribosyltransferase: hpt; xanthine phosphoribosyltransferase: gpt (DSM14862_01728).
dGMP <=> dGDP. ATP + dGMP <=> ADP + dGDP (R02090, EC 2.7.4.8). Catalysed by guanylate kinase: gmk.
Cytosine => Uracil. Cytosine + H2O <=> Uracil + Ammonia (R00974, EC 3.5.4.1). Catalysed by cytosine/creatinine deaminase: codA (DSM14862_02516).
Uracil => UMP. UMP + Diphosphate <=> Uracil + 5-Phospho-alpha-D-ribose 1-diphosphate (R00966, EC 2.4.2.9). Catalysed by uracil phosphoribosyltransferase: upp (DSM14862_00731).
UMP => Uridine. UMP + H2O <=> Uridine + Orthophosphate (R00963, EC 3.1.3.5). Catalysed by 5'/3'-nucleotidase: surE; 5'-nucleotidase / UDP-sugar diphosphatase: yfkN_1.
CMP => Cytidine. CMP + H2O <=> Cytidine + Orthophosphate (R00511, EC 3.1.3.5). Catalysed by 5'/3'-nucleotidase: surE; 5'-nucleotidase / UDP-sugar diphosphatase: yfkN_1.
CMP <=> CDP. ATP + CMP <=> ADP + CDP (R00512, EC 2.7.4.25). Catalysed by CMP/dCMP kinase: cmk (DSM14862_02325).
Cytidine => Uridine. Cytidine + H2O <=> Uridine + Ammonia (R01878, EC 3.5.4.5). Catalysed by cytidine deaminase: cdd (DSM14862_00728).
dCMP => dUMP. dCMP + H2O <=> dUMP + Ammonia (R01663, EC 3.5.4.12). Catalysed by dCMP deaminase: tadA_1 (DSM14862_00291).
dUMP => dUDP. ATP + dUMP <=> ADP + dUDP (R02098, EC 2.7.4.9). Catalysed by dTMP kinase: tmk.
dUMP => Deoxyuridine. dUMP + H2O <=> Deoxyuridine + Orthophosphate (R02102, EC 3.1.3.5, 3.1.3.89). Catalysed by 5'/3'-nucleotidase: surE; 5'-nucleotidase: DSM14862_00104; 5'-nucleotidase / UDP-sugar diphosphatase: yfkN_1.
Deoxyuridine => dUMP. ATP + Deoxyuridine <=> ADP + dUMP (R02099, EC 2.7.1.21). Catalysed by thymidine kinase: tdk (DSM14862_00710).
dCMP => Deoxycytidine. dCMP + H2O <=> Deoxycytidine + Orthophosphate (R01664, EC 3.1.3.5, 3.1.3.89). Catalysed by 5'/3'-nucleotidase: surE; 5'-nucleotidase: DSM14862_00104; 5'-nucleotidase / UDP-sugar diphosphatase: yfkN_1.
dCMP <=> dCDP. ATP + dCMP <=> ADP + dCDP (R01665, EC 2.7.4.25). Catalysed by CMP/dCMP kinase: cmk.
Deoxycytidine => Deoxyuridine. Deoxycytidine + H2O <=> Deoxyuridine + Ammonia (R02485, EC 3.5.4.5). Catalysed by cytidine deaminase: cdd.
dCTP => dUTP. dCTP + H2O <=> dUTP + Ammonia (R02325, EC 3.5.4.13). Catalysed by dCTP deaminase: dcd (DSM14862_01659).
dTMP => Thymidine. dTMP + H2O <=> Thymidine + Orthophosphate (R01569, EC 3.1.3.5, 3.1.3.89). Catalysed by 5'/3'-nucleotidase: surE; 5'-nucleotidase: DSM14862_00104; 5'-nucleotidase / UDP-sugar diphosphatase: yfkN_1.
Thymidine => dTMP. ATP + Thymidine <=> ADP + dTMP (R01567, EC 2.7.1.21). Catalysed by thymidine kinase: tdk.
Thymidine <=> Thymine. Thymidine + Orthophosphate <=> Thymine + 2-Deoxy-D-ribose 1-phosphate (R01570, EC 2.4.2.4). Catalysed by thymidine phosphorylase: deoA (DSM14862_00729).
dTTP => dTMP. dTTP + H2O <=> dTMP + Diphosphate (R11323, EC 3.6.1.9, 3.6.1.-). Catalysed by nucleoside triphosphate diphosphatase: mazG (DSM14862_01632); nucleoside triphosphate pyrophosphatase: maf (DSM14862_00080), yhdE (DSM14862_02280).
Adenosine <=> Adenine. Adenosine + Orthophosphate <=> Adenine + alpha-D-Ribose 1-phosphate (R01561, EC 2.4.2.1). Catalysed by purine-nucleoside phosphorylase: deoD; purine-nucleoside/S-methyl-5'-thioadenosine phosphorylase / adenosine deaminase: yfiH.
Xanthine => Xanthosine 5'-phosphate. Xanthosine 5'-phosphate + Diphosphate <=> Xanthine + 5-Phospho-alpha-D-ribose 1-diphosphate (R02142, EC 2.4.2.22, 2.4.2.8). Catalysed by hypoxanthine phosphoribosyltransferase: hpt; xanthine phosphoribosyltransferase: gpt.
Xanthosine 5'-phosphate => Xanthosine. Xanthosine 5'-phosphate + H2O <=> Xanthosine + Orthophosphate (R02719, EC 3.1.3.5). Catalysed by 5'/3'-nucleotidase: surE; 5'-nucleotidase / UDP-sugar diphosphatase: yfkN_1.
Xanthosine <=> Xanthine. Xanthosine + Orthophosphate <=> Xanthine + alpha-D-Ribose 1-phosphate (R02297, EC 2.4.2.1). Catalysed by purine-nucleoside phosphorylase: deoD.
ATP => AMP. ATP + H2O <=> AMP + Diphosphate (R00087, EC 3.6.1.9). Catalysed by nucleoside triphosphate diphosphatase: mazG.
GTP => GMP. GTP + H2O <=> GMP + Diphosphate (R00426, EC 3.6.1.9). Catalysed by nucleoside triphosphate diphosphatase: mazG.
UTP => UMP. UTP + H2O <=> UMP + Diphosphate (R00662, EC 3.6.1.9, 3.6.1.-). Catalysed by nucleoside triphosphate diphosphatase: mazG; nucleoside triphosphate pyrophosphatase: maf, yhdE.
CTP => CMP. CTP + H2O <=> CMP + Diphosphate (R00515, EC 3.6.1.9, 3.6.1.-). Catalysed by nucleoside triphosphate diphosphatase: mazG; nucleoside triphosphate pyrophosphatase: maf, yhdE.
XTP => Xanthosine 5'-phosphate. XTP + H2O <=> Xanthosine 5'-phosphate + Diphosphate (R02720, EC 3.6.1.66). Catalysed by XTP/dITP diphosphohydrolase: DSM14862_00071.
dIDP <=> dITP. ATP + dIDP <=> ADP + dITP (R03530, EC 2.7.4.6). Catalysed by nucleoside-diphosphate kinase: ndk.
dITP => 2'-Deoxyinosine 5'-phosphate. dITP + H2O <=> 2'-Deoxyinosine 5'-phosphate + Diphosphate (R03531, EC 3.6.1.66). Catalysed by XTP/dITP diphosphohydrolase: DSM14862_00071.
2'-Deoxyinosine 5'-phosphate => Deoxyinosine. 2'-Deoxyinosine 5'-phosphate + H2O <=> Deoxyinosine + Orthophosphate (R12958, EC 3.1.3.5, 3.1.3.89). Catalysed by 5'/3'-nucleotidase: surE; 5'-nucleotidase: DSM14862_00104; 5'-nucleotidase / UDP-sugar diphosphatase: yfkN_1.
Deoxyinosine <=> Hypoxanthine. Deoxyinosine + Orthophosphate <=> Hypoxanthine + 2-Deoxy-D-ribose 1-phosphate (R02748, EC 2.4.2.1). Catalysed by purine-nucleoside phosphorylase: deoD.
IDP <=> ITP. ATP + IDP <=> ADP + ITP (R00722, EC 2.7.4.6). Catalysed by nucleoside-diphosphate kinase: ndk.
dAMP <=> dADP. ATP + dAMP <=> ADP + dADP (R01547, EC 2.7.4.3). Catalysed by adenylate kinase: adk.
dAMP => Deoxyadenosine. dAMP + H2O <=> Deoxyadenosine + Orthophosphate (R02088, EC 3.1.3.5, 3.1.3.89). Catalysed by 5'/3'-nucleotidase: surE; 5'-nucleotidase: DSM14862_00104; 5'-nucleotidase / UDP-sugar diphosphatase: yfkN_1.
Deoxyadenosine <=> Adenine. Deoxyadenosine + Orthophosphate <=> Adenine + 2-Deoxy-D-ribose 1-phosphate (R02557, EC 2.4.2.1). Catalysed by purine-nucleoside phosphorylase: deoD.

Modules complete in this genome:
Adenine ribonucleotide biosynthesis, IMP => ADP,ATP (M00049)
Guanine ribonucleotide biosynthesis, IMP => GDP,GTP (M00050)
Pyrimidine ribonucleotide biosynthesis, UMP => UDP/UTP,CDP/CTP (M00052)
Guanine ribonucleotide degradation, GMP => Urate (M00959)
Adenine ribonucleotide degradation, AMP => Urate (M00958)
